One subsystem of AGORA2 Streptococcus agalactiae GB00588, a genome-scale metabolic model of Streptococcus agalactiae GB00588, version 2.01: 60 reactions and 33 genes.

- CMP + 2 H+ + Plasmenylethanolamine <=> 1-Alkenyl-2-acylglycerol + CDP-ethanolamine(1-) in the cytosol. R07384, encoded by mraY [WP_000480020.1] or SAG0331_RS117955. MetaNetX MNXR17268.
- N-Acetyl-beta-D-mannosaminyl-1,4-N-acetyl-D- glucosaminyldiphosphoundecaprenol + 45 CDPglycerol <=> 45 CMP + 45 H+ + Prenol-45n teichoic acid in the cytosol. CDP-glycerol polyglycerophosphate glycerophosphotransferase, no gene assigned. MetaNetX MNXR28650.
- 45 D-alanine + 45 ATP + Prenol-45n teichoic acid => 45 AMP + 45 H2O + 45 Diphosphate + Prenol-45n teichoic acid-alanine substituted in the cytosol. D-alanine-polyphosphoribitol ligase, encoded by SAG0331_RS114680 and SAG0331_RS114670 and SAG0331_RS114685 and (dltC [WP_000351975.1] or SAG0331_RS114675). MetaNetX MNXR28649.
- Peptidoglycan polymer (n-1 subunits) + Prenol-45n teichoic acid-alanine substituted <=> glycerol teichoic acid (n=45), linked, D-ala substituted + Undecaprenyl phosphate in the cytosol. Teichoic acid D-alanine substituted export, no gene assigned. MetaNetX MNXR28654.
- UDP-N-acetyl-alpha-D-glucosamine(2-) + Undecaprenyl phosphate => UMP + Undecaprenyl diphospho N-acetyl-glucosamine in the cytosol. UDP-N-acetylglucosamine:undecaprenylphosphate N-acetylglucosamine -1-phosphate transferase (EC 2.7.8.33), encoded by SAG0331_RS117465. MetaNetX MNXR81467.
- H2O + 30 UDP-N-acetyl-D-galactosamine(2-) + 30 UDPglucose <=> minor teichoic acid (acetylgalactosamine glucose phosphate, n=30) + 30 UDP + 30 UMP in the cytosol. Minor teichoic acid synthesis (n=30), no gene assigned. MetaNetX MNXR84311.
- UDP-N-acetylmuramoyl-L-alanyl-gamma-D-glutamyl-L-lysyl-D-alanyl-D-alanine + Undecaprenyl phosphate => Undecaprenyl-diphospho-N-acetylmuramoyl-L-alanyl-gamma-D-glutamyl-L-lysyl-D-alanyl-D-alanine + UMP in the cytosol. phospho-N-acetylmuramoyl-pentapeptide-transferase (gamma-glutamate) (EC 2.7.8.13), encoded by SAG0331_RS117955 or mraY [WP_000480020.1]. MetaNetX MNXR55822.
- Undecaprenyl-diphospho-N-acetylmuramoyl-L-alanyl-gamma-D-glutamyl-L-lysyl-D-alanyl-D-alanine + UDP-N-acetyl-alpha-D-glucosamine(2-) => H+ + Undecaprenyl-diphospho-N-acetylmuramoyl-(N-acetylglucosamine)-L-alanyl-gamma-D-glutamyl-L-lysyl-D-alanyl-D-alanine + UDP in the cytosol. UDP-N-acetylglucosamine-N-acetylmuramyl-(pentapeptide)pyrophosphoryl-undecaprenol N-acetylglucosamine transferase (EC 2.4.1.227), encoded by SAG0331_RS119810 or QOR44_RS02635 [WP_000516700.1]. MetaNetX MNXR55984.
- ATP + Ammonium + Undecaprenyl-diphospho-N-acetylmuramoyl-(N-acetylglucosamine)-L-alanyl-gamma-D-glutamyl-L-lysyl-D-alanyl-D-alanine => ADP + H+ + phosphate + Undecaprenyl-diphospho-N-acetylmuramoyl-(N-acetylglucosamine)-L-alanyl-D-isoglutaminyl-L-lysyl-D-alanyl-D-alanine in the cytosol. glutamine synthetase (uaaGgla) (EC 6.3.1.2), encoded by SAG0331_RS114550. MetaNetX MNXR83020.
- Undecaprenyl phosphate + UDP-N-acetylmuramoyl-L-alanyl-D-glutamyl-meso-2,6-diaminopimeloyl-D-alanyl-D-alanine => Undecaprenyl-diphospho-N-acetylmuramoyl-L-alanyl-D-glutamyl-meso-2,6-diaminopimeloyl-D-alanyl-D-alanine + UMP in the cytosol. phospho-N-acetylmuramoyl-pentapeptide-transferase (meso-2,6-diaminopimelate) (EC 2.7.8.13), encoded by SAG0331_RS117955 or mraY [WP_000480020.1]. MetaNetX MNXR4101.
- UDP-N-acetyl-alpha-D-glucosamine(2-) + Undecaprenyl-diphospho-N-acetylmuramoyl-L-alanyl-D-glutamyl-meso-2,6-diaminopimeloyl-D-alanyl-D-alanine => H+ + Undecaprenyl-diphospho-N-acetylmuramoyl-(N-acetylglucosamine)-L-ala-D-glu-meso-2,6-diaminopimeloyl-D-ala-D-ala + UDP in the cytosol. UDP-N-acetylglucosamine-N-acetylmuramyl-(pentapeptide)pyrophosphoryl-undecaprenol N-acetylglucosamine transferase (EC 2.4.1.227), encoded by SAG0331_RS119810 or QOR44_RS02635 [WP_000516700.1]. MetaNetX MNXR55985.
- ATP + Ammonium + Undecaprenyl-diphospho-N-acetylmuramoyl-(N-acetylglucosamine)-L-ala-D-glu-meso-2,6-diaminopimeloyl-D-ala-D-ala => ADP + H+ + phosphate + Undecaprenyl-diphospho-N-acetylmuramoyl-(N-acetylglucosamine)-L-alanyl-D-glutaminyl-meso-2,6-diaminopimeloyl-D-alanyl-D-alanine in the cytosol. glutamine synthetase (uaagmda) (EC 6.3.1.2), encoded by SAG0331_RS114550. MetaNetX MNXR83021.
- Peptidoglycan polymer (n-1 subunits) + H+ + Undecaprenyl-diphospho-N-acetylmuramoyl-(N-acetylglucosamine)-L-ala-D-glu-meso-2,6-diaminopimeloyl-D-ala-D-ala => Peptidoglycan polymer (n subunits) + CO2 + Undecaprenyl diphosphate in the cytosol. Peptidoglycan subunit synthesis, encoded by SAG0331_RS117360 or SAG0331_RS117905 or SAG0331_RS116985. MetaNetX MNXR67415.
- H2O + Undecaprenyl diphosphate => H+ + phosphate + Undecaprenyl phosphate in the cytosol. undecaprenyl-diphosphatase (EC 3.6.1.27), encoded by WP_000905327.1 or SAG0331_RS117475. MetaNetX MNXR55989.
- Peptidoglycan polymer (n-1 subunits) + Prenol-45n teichoic acid-glucose substituted <=> glycerol teichoic acid (n=45), linked, glucose substituted + Undecaprenyl phosphate in the cytosol. Teichoic acid glucose substituted export, no gene assigned. MetaNetX MNXR28653.
- Peptidoglycan polymer (n-1 subunits) + Prenol-45n teichoic acid <=> glycerol teichoic acid (n=45), linked, unsubstituted + Undecaprenyl phosphate in the cytosol. Teichoic acid unsubstituted export, no gene assigned. MetaNetX MNXR28652.
- Prenol-45n teichoic acid + 45 UDPglucose <=> 45 H+ + Prenol-45n teichoic acid-glucose substituted + 45 UDP in the cytosol. Polyglycerol-phosphate alpha-glucosyltransferase, no gene assigned. MetaNetX MNXR80491.
- Ethanolamine => Acetaldehyde + Ammonium in the cytosol. Ethanolamine ammonia-lyase (EC 4.3.1.7), encoded by SAG0331_RS115940 or WP_000572887.1. Rhea 15316; KEGG R00749; MetaNetX MNXR97968.
- Acetyl-CoA + D-Glucosamine 1-phosphate => N-Acetyl-D-glucosamine 1-phosphate + CoA + H+ in the cytosol. glucosamine-1-phosphate N-acetyltransferase (EC 2.3.1.157), encoded by 1154922.3.431_5_4.peg. MetaNetX MNXR2417.
- ATP + Ammonium + Undecaprenyl-diphospho-N-acetylmuramoyl-(N-acetylglucosamine)-L-alanyl-D-glutamyl-L-lysyl-D-alanyl-D-alanine => ADP + H+ + phosphate + Undecaprenyl-diphospho-N-acetylmuramoyl-(N-acetylglucosamine)-L-alanyl-D-glutaminyl-L-lysyl-D-alanyl-D-alanine in the cytosol. glutamine synthetase (uaaAgld) (EC 6.3.1.2), encoded by SAG0331_RS114550. MetaNetX MNXR83019.
- Glycerol 3-phosphate + fa6coa,Iso-C16:0 CoA Isohexadecanoyl-CoA <=> 1-hexadecanoyl-sn-glycerol 3-phosphate + CoA in the cytosol. Hexadecanoyl(palmitoyl)-glycerol-3-phosphate O-acyltransferase, encoded by WP_001877125.1 or (SAG0331_RS114850 and SAG0331_RS115815). MetaNetX MNXR80496.
- 1,2-Diisoheptadecanoyl-sn-glycerol + UDPglucose <=> H+ + Monoglucosyl-1,2 diisoheptadecanoylglycerol + UDP in the cytosol. isoheptadecanoyl-UDP-glucosyltransferase (monoglucosyl), no gene assigned. MetaNetX MNXR80528.
- Monoglucosyl-1,2 diisoheptadecanoylglycerol + UDPglucose <=> Diglucosyl-1,2 diisoheptadecanoylglycerol + H+ + UDP in the cytosol. isoheptadecanoyl-UDP-glucosyltransferase (diglucosyl), no gene assigned. MetaNetX MNXR80519.
- 24 CDPglycerol + Diglucosyl-1,2 diisoheptadecanoylglycerol <=> 24 CMP + 24 H+ + Isoheptadecanoyllipoteichoic acid (n=24), linked, unsubstituted in the cytosol. isoheptadecanoyl-lipoteichoic acid synthesis (n=24), linked, unsubstituted (EC 2.7.8.12), no gene assigned. MetaNetX MNXR28749.
- Isoheptadecanoyllipoteichoic acid (n=24), linked, unsubstituted + 24 UDPglucose <=> 24 H+ + Isoheptadecanoyllipoteichoic acid (n=24), linked, glucose substituted + 24 UDP in the cytosol. Isoheptadecanoyl-lipoteichoic acid synthesis n=24 linked glucose substituted, no gene assigned. MetaNetX MNXR80537.
- 24 D-alanine + 24 ATP + Isoheptadecanoyllipoteichoic acid (n=24), linked, unsubstituted => 24 AMP + 24 H2O + Isoheptadecanoyllipoteichoic acid (n=24), linked, D-alanine substituted + 24 Diphosphate in the cytosol. Isoheptadecanoyl-lipoteichoic acid synthesis n=24 unlinked D-alanine substituted, encoded by SAG0331_RS114670. MetaNetX MNXR28776.
- Isoheptadecanoyllipoteichoic acid (n=24), linked, unsubstituted + 24 UDP-N-acetyl-alpha-D-glucosamine(2-) <=> 24 H+ + Isoheptadecanoyllipoteichoic acid (n=24), linked, N-acetyl-D-glucosamine + 24 UDP in the cytosol. isoheptadecanoyl-lipoteichoic acid synthesis (n=24), linked, N-acetylglucosamine substituted (EC 2.7.8.-), encoded by SAG0331_RS117465. MetaNetX MNXR67457.
- D-Glucosamine 1-phosphate <=> D-Glucosamine 6-phosphate in the cytosol. phosphoglucosamine mutase (EC 5.4.2.10), encoded by 1154922.3.1960_3.peg. MetaNetX MNXR4183.
- Glycerol 3-phosphate + Stearoyl-CoA (n-C18:0CoA) => 1-octadecanoyl-sn-glycerol 3-phosphate + CoA in the cytosol. Stearoyl-glycerol-3-phosphate O-acyltransferase, encoded by WP_001877125.1 or (SAG0331_RS115815 and SAG0331_RS114850). MetaNetX MNXR92341.
- 1,2-Diacyl-sn-glycerol (dioctadecanoyl, n-C18:0) + UDPglucose => H+ + Monoglucosyl-1,2 distearoylglycerol + UDP in the cytosol. Stearoyl-UDP-glucosyltransferase monoglucosyl, no gene assigned. MetaNetX MNXR94335.
- Monoglucosyl-1,2 distearoylglycerol + UDPglucose => Diglucosyl-1,2 distearoylglycerol + H+ + UDP in the cytosol. Stearoyl-UDP-glucosyltransferase diglucosyl, no gene assigned. MetaNetX MNXR80518.
- 24 CDPglycerol + Diglucosyl-1,2 distearoylglycerol <=> 24 CMP + 24 H+ + Stearoyllipoteichoic acid (n=24), linked, unsubstituted in the cytosol. stearoyl-lipoteichoic acid synthesis (n=24), linked, unsubstituted (EC 2.7.8.12), no gene assigned. MetaNetX MNXR28748.
- Stearoyllipoteichoic acid (n=24), linked, unsubstituted + 24 UDPglucose <=> 24 H+ + Stearoyllipoteichoic acid (n=24), linked, glucose substituted + 24 UDP in the cytosol. Stearoyl-lipoteichoic acsd synthesis n=24 linked glucose substituted, no gene assigned. MetaNetX MNXR80536.
- 24 D-alanine + 24 ATP + Stearoyllipoteichoic acid (n=24), linked, unsubstituted => 24 AMP + 24 H2O + 24 Diphosphate + Stearoyllipoteichoic acid (n=24), linked, D-alanine substituted in the cytosol. Stearoyl-lipoteichoic acid synthesis n=24 unlinked D-alanine substituted, encoded by SAG0331_RS114670. MetaNetX MNXR28775.
- Stearoyllipoteichoic acid (n=24), linked, unsubstituted + 24 UDP-N-acetyl-alpha-D-glucosamine(2-) <=> 24 H+ + Stearoyllipoteichoic acid (n=24), linked, N-acetyl-D-glucosamine + 24 UDP in the cytosol. stearoyl-lipoteichoic acid synthesis (n=24), linked, N-acetylglucosamine substituted (EC 2.7.8.-), encoded by SAG0331_RS117465. MetaNetX MNXR67456.
- Glycerol 3-phosphate + Tetradecanoyl-CoA (n-C14:0CoA) <=> 1-tetradecanoyl-sn-glycerol 3-phosphate + CoA in the cytosol. Tetradecanoyl-CoA(myristoyl)-glycerol-3-phosphate O-acyltransferase, encoded by WP_001877125.1 or (SAG0331_RS115815 and SAG0331_RS114850). MetaNetX MNXR28660.
- dTDP-4-dehydro-6-deoxy-alpha-D-glucose(2-) => dTDP-4-dehydro-6-deoxy-L-mannose(2-) in the cytosol. DTDP-4-Dehydrorhamnose 3, 5-Epimerase (EC 5.1.3.13), encoded by WP_000139164.1 or SAG0331_RS120100. MetaNetX MNXR74752.
- 24 CDPglycerol + Diglucosyl-1,2 dianteisoheptadecanoylglycerol <=> Anteisoheptadecanoyllipoteichoic acid (n=24), linked, unsubstituted + 24 CMP + 24 H+ in the cytosol. anteisoheptadecanoyl-lipoteichoic acid synthesis (n=24), linked, unsubstituted (EC 2.7.8.12), no gene assigned. MetaNetX MNXR28750.
- Anteisoheptadecanoyllipoteichoic acid (n=24), linked, unsubstituted + 24 UDPglucose <=> Anteisoheptadecanoyllipoteichoic acid (n=24), linked, glucose substituted + 24 H+ + 24 UDP in the cytosol. Anteisoheptadecanoyl-lipoteichoic acid synthesis n=24 linked glucose substituted, no gene assigned. MetaNetX MNXR80538.
- Anteisoheptadecanoyllipoteichoic acid (n=24), linked, unsubstituted + 24 D-alanine + 24 ATP => Anteisoheptadecanoyllipoteichoic acid (n=24), linked, D-alanine substituted + 24 AMP + 24 H2O + 24 Diphosphate in the cytosol. Anteisoheptadecanoyl-lipoteichoic acid synthesis n=24 unlinked D-alanine substituted, encoded by SAG0331_RS114670. MetaNetX MNXR28777.
- Anteisoheptadecanoyllipoteichoic acid (n=24), linked, unsubstituted + 24 UDP-N-acetyl-alpha-D-glucosamine(2-) <=> Anteisoheptadecanoyllipoteichoic acid (n=24), linked, N-acetyl-D-glucosamine + 24 H+ + 24 UDP in the cytosol. anteisoheptadecanoyl-lipoteichoic acid synthesis (n=24), linked, N-acetylglucosamine substituted (EC 2.7.8.-), encoded by SAG0331_RS117465. MetaNetX MNXR67458.
- 24 D-alanine + 24 ATP + Myristoyllipoteichoic acid (n=24), linked, unsubstituted => 24 AMP + 24 H2O + Myristoyllipoteichoic acid (n=24), linked, D-alanine substituted + 24 Diphosphate in the cytosol. Myristoyl-lipoteichoic acid synthesis n=24 unlinked D-alanine substituted, encoded by SAG0331_RS114670. MetaNetX MNXR94336.
- 24 D-alanine + 24 ATP + Palmitoyllipoteichoic acid (n=24), linked, unsubstituted => 24 AMP + 24 H2O + Palmitoyllipoteichoic acid (n=24), linked, D-alanine substituted + 24 Diphosphate in the cytosol. Palmitoyl-lipoteichoic acid synthesis n=24 unlinked D-alanine substituted, encoded by SAG0331_RS114670. MetaNetX MNXR28773.
- Anteisopentadecanoyllipoteichoic acid (n=24), linked, unsubstituted + 24 D-alanine + 24 ATP => Anteisopentadecanoyllipoteichoic acid (n=24), linked, D-alanine substituted + 24 AMP + 24 H2O + 24 Diphosphate in the cytosol. Anteisopentadecanoyl-lipoteichoic acid synthesis n=24 unlinked D-alanine substituted, encoded by SAG0331_RS114670. MetaNetX MNXR80543.
- 24 D-alanine + 24 ATP + Isotetradecanoyllipoteichoic acid (n=24), linked, unsubstituted => 24 AMP + 24 H2O + Isotetradecanoyllipoteichoic acid (n=24), linked, D-alanine substituted + 24 Diphosphate in the cytosol. Isotetradecanoyl-lipoteichoic acid synthesis n=24 unlinked D-alanine substituted, encoded by SAG0331_RS114670. MetaNetX MNXR28778.
- 24 D-alanine + 24 ATP + Isopentadecanoyllipoteichoic acid (n=24), linked, unsubstituted => 24 AMP + 24 H2O + Isopentadecanoyllipoteichoic acid (n=24), linked, D-alanine substituted + 24 Diphosphate in the cytosol. Isopentadecanoyl-lipoteichoic acid synthesis n=24 unlinked D-alanine substituted, encoded by SAG0331_RS114670. MetaNetX MNXR28779.
- 24 D-alanine + 24 ATP + Isohexadecanoyllipoteichoic acid (n=24), linked, unsubstituted => 24 AMP + 24 H2O + Isohexadecanoyllipoteichoic acid (n=24), linked, D-alanine substituted + 24 Diphosphate in the cytosol. Isohexadecanoyl-lipoteichoic acid synthesis n=24 unlinked D-alanine substituted, encoded by SAG0331_RS114670. MetaNetX MNXR28781.
- Myristoyllipoteichoic acid (n=24), linked, unsubstituted + 24 UDP-N-acetyl-alpha-D-glucosamine(2-) <=> 24 H+ + Myristoyllipoteichoic acid (n=24), linked, N-acetyl-D-glucosamine + 24 UDP in the cytosol. myristoyl-lipoteichoic acid synthesis (n=24), linked, N-acetylglucosamine substituted (EC 2.7.8.-), encoded by SAG0331_RS117465. MetaNetX MNXR67455.
- Palmitoyllipoteichoic acid (n=24), linked, unsubstituted + 24 UDP-N-acetyl-alpha-D-glucosamine(2-) <=> 24 H+ + Palmitoyllipoteichoic acid (n=24), linked, N-acetyl-D-glucosamine + 24 UDP in the cytosol. palmitoyl-lipoteichoic acid synthesis (n=24), linked, N-acetylglucosamine substituted (EC 2.7.8.-), encoded by SAG0331_RS117465. MetaNetX MNXR67454.
- Anteisopentadecanoyllipoteichoic acid (n=24), linked, unsubstituted + 24 UDP-N-acetyl-alpha-D-glucosamine(2-) <=> Anteisopentadecanoyllipoteichoic acid (n=24), linked, N-acetyl-D-glucosamine + 24 H+ + 24 UDP in the cytosol. anteisopentadecanoyl-lipoteichoic acid synthesis (n=24), linked, N-acetylglucosamine substituted (EC 2.7.8.-), encoded by SAG0331_RS117465. MetaNetX MNXR67461.
- Isotetradecanoyllipoteichoic acid (n=24), linked, unsubstituted + 24 UDP-N-acetyl-alpha-D-glucosamine(2-) <=> 24 H+ + Isotetradecanoyllipoteichoic acid (n=24), linked, N-acetyl-D-glucosamine + 24 UDP in the cytosol. isotetradecanoyl-lipoteichoic acid synthesis (n=24), linked, N-acetylglucosamine substituted (EC 2.7.8.-), encoded by SAG0331_RS117465. MetaNetX MNXR67459.
- Isopentadecanoyllipoteichoic acid (n=24), linked, unsubstituted + 24 UDP-N-acetyl-alpha-D-glucosamine(2-) <=> 24 H+ + Isopentadecanoyllipoteichoic acid (n=24), linked, N-acetyl-D-glucosamine + 24 UDP in the cytosol. isopentadecanoyl-lipoteichoic acid synthesis (n=24), linked, N-acetylglucosamine substituted (EC 2.7.8.-), encoded by SAG0331_RS117465. MetaNetX MNXR67460.
- Isohexadecanoyllipoteichoic acid (n=24), linked, unsubstituted + 24 UDP-N-acetyl-alpha-D-glucosamine(2-) <=> 24 H+ + Isohexadecanoyllipoteichoic acid (n=24), linked, N-acetyl-D-glucosamine + 24 UDP in the cytosol. isohexadecanoyl-lipoteichoic acid synthesis (n=24), linked, N-acetylglucosamine substituted (EC 2.7.8.-), encoded by SAG0331_RS117465. MetaNetX MNXR67462.
- H+ + NADPH + UDP-N-acetyl-3-O-(1-carboxyvinyl)-D-glucosamine => NADP+ + UDP-N-acetylmuramate in the cytosol. UDP-N-acetylenolpyruvoylglucosamine reductase (EC 1.1.1.158), encoded by murB [WP_000598027.1] or SAG0331_RS115070. MetaNetX MNXR55988.
- L-alanine + ATP + UDP-N-acetylmuramate => ADP + H+ + phosphate + UDP-N-acetylmuramoyl-L-alanine in the cytosol. UDP-N-acetylmuramoyl-L-alanine synthetase (EC 6.3.2.8), encoded by SAG0331_RS113880. MetaNetX MNXR55986.
- ATP + D-Glutamate + UDP-N-acetylmuramoyl-L-alanine => ADP + H+ + phosphate + UDP-N-acetylmuramoyl-L-alanyl-D-glutamate in the cytosol. UDP-N-acetylmuramoyl-L-alanyl-D-glutamate synthetase (EC 6.3.2.9), encoded by murD [WP_000849681.1] or SAG0331_RS119815. MetaNetX MNXR5205.
- ATP + L-lysine + UDP-N-acetylmuramoyl-L-alanyl-D-glutamate <=> ADP + H+ + phosphate + UDP-N-acetylmuramoyl-L-alanyl-alpha-D-glutamyl-L-lysine in the cytosol. UDP-N-acetylmuramoyl-L-alanyl-D-glutamate:L-lysine ligase, encoded by SAG0331_RS119400 or QOR44_RS02240 [WP_000412414.1].
- meso-2,6-Diaminoheptanedioate + ATP + UDP-N-acetylmuramoyl-L-alanyl-D-glutamate => ADP + H+ + phosphate + UDP-N-acetylmuramoyl-L-alanyl-D-gamma-glutamyl-meso-2,6-diaminopimelate in the cytosol. UDP-N-acetylmuramoyl-L-alanyl-D-glutamyl-meso-2,6-diaminopimelate synthetase (EC 6.3.2.13), no gene assigned. MetaNetX MNXR5186.
- D-Alanyl-D-alanine + ATP + UDP-N-acetylmuramoyl-L-alanyl-D-gamma-glutamyl-meso-2,6-diaminopimelate => ADP + H+ + phosphate + UDP-N-acetylmuramoyl-L-alanyl-D-glutamyl-meso-2,6-diaminopimeloyl-D-alanyl-D-alanine in the cytosol. UDP-N-acetylmuramoyl-L-alanyl-D-glutamyl-meso-2,6-diaminopimeloyl-D-alanyl-D-alanine synthetase (EC 6.3.2.15), no gene assigned. MetaNetX MNXR5251.
- Farnesyl diphosphate + 8 Isopentenyl diphosphate => 8 Diphosphate + Undecaprenyl diphosphate in the cytosol. Undecaprenyl diphosphate synthase (EC 2.5.1.31), encoded by SAG0331_RS118735. MetaNetX MNXR55990.

Genes: SAG0331_RS117465, SAG0331_RS114680, SAG0331_RS114670, SAG0331_RS114685, dltC, SAG0331_RS114675, SAG0331_RS119400, QOR44_RS02240, mraY, SAG0331_RS117955, SAG0331_RS115940, WP_000572887.1, 1154922.3.431_5_4.peg, SAG0331_RS114550, WP_001877125.1, SAG0331_RS114850, SAG0331_RS115815, SAG0331_RS117360, SAG0331_RS117905, SAG0331_RS116985, 1154922.3.1960_3.peg, WP_000139164.1, SAG0331_RS120100, SAG0331_RS119810, QOR44_RS02635, murD, SAG0331_RS119815, SAG0331_RS113880, murB, SAG0331_RS115070, WP_000905327.1, SAG0331_RS117475, SAG0331_RS118735

Subsystem: Cell wall biosynthesis